The Consensus Genome-Scale Metabolic Model of Yeast (vttresearch/Comp2GPR): Fatty acid degradation
Organism: Saccharomyces cerevisiae S288C
82 reactions and 6 genes.

1. acetyl-CoA C-acetyltransferase (r_0103), EC 2.3.1.9
   2 acetyl-CoA <=> acetoacetyl-CoA + coenzyme A  (cytoplasm)
   Genes: ERG10

2. acetyl-CoA C-acetyltransferase (r_0104), EC 2.3.1.9
   2 acetyl-CoA <=> acetoacetyl-CoA + coenzyme A  (mitochondrion)
   Genes: ERG10

3. acyl-CoA oxidase (hexacosanoyl-CoA) (r_0122), EC 1.3.3.6
   hexacosanoyl-CoA + oxygen => hydrogen peroxide + trans-hexacos-2-enoyl-CoA  (peroxisome)
   Genes: POX1

4. 2-enoyl-CoA hydratase (3-hydroxyhexacosanoyl-CoA) (r_2253), EC 1.1.1.n12, 4.2.1.119
   H2O + trans-hexacos-2-enoyl-CoA => (S)-3-hydroxyhexacosanoyl-CoA  (peroxisome)
   Genes: FOX2
   Evidence: PMID 12697341

5. 3-hydroxyacyl-CoA dehydrogenase (3-oxohexacosanoyl-CoA) (r_2270), EC 1.1.1.n12, 4.2.1.119
   (S)-3-hydroxyhexacosanoyl-CoA + NAD => 3-oxohexacosanoyl-CoA + H+ + NADH  (peroxisome)
   Genes: FOX2
   Evidence: PMID 12697341

6. acetyl-CoA C-acyltransferase (tetracosanoyl-CoA) (r_0101), EC 2.3.1.16
   3-oxohexacosanoyl-CoA + coenzyme A => acetyl-CoA + tetracosanoyl-CoA  (peroxisome)
   Genes: POT1

7. acyl-CoA oxidase (tetracosanoyl-CoA) (r_2241), EC 1.3.3.6
   oxygen + tetracosanoyl-CoA => hydrogen peroxide + trans-tetracos-2-enoyl-CoA  (peroxisome)
   Genes: POX1
   Evidence: PMID 12697341
   Note: MetaNetX ID curated (PR #220)

8. 2-enoyl-CoA hydratase (3-hydroxytetracosanoyl-CoA) (r_2259), EC 1.1.1.n12, 4.2.1.119
   H2O + trans-tetracos-2-enoyl-CoA => (R)-3-hydroxytetracosanoyl-CoA  (peroxisome)
   Genes: FOX2
   Evidence: PMID 12697341
   Note: MetaNetX ID curated (PR #220)

9. 3-hydroxyacyl-CoA dehydrogenase (3-oxotetracosanoyl-CoA) (r_2276), EC 1.1.1.n12, 4.2.1.119
   NAD + (R)-3-hydroxytetracosanoyl-CoA => H+ + NADH + 3-oxotetracosanoyl-CoA  (peroxisome)
   Genes: FOX2
   Evidence: PMID 12697341

10. acetyl-CoA C-acyltransferase (docosanoyl-CoA) (r_2288), EC 2.3.1.16
   coenzyme A + 3-oxotetracosanoyl-CoA => acetyl-CoA + docosanoyl-CoA  (peroxisome)
   Genes: POT1
   Evidence: PMID 12697341

11. acyl-CoA oxidase (docosanoyl-CoA) (r_2240), EC 1.3.3.6
   oxygen + docosanoyl-CoA => hydrogen peroxide + trans-docos-2-enoyl-CoA  (peroxisome)
   Genes: POX1
   Evidence: PMID 12697341

12. 2-enoyl-CoA hydratase (3-hydroxydocosanoyl-CoA) (r_2258), EC 1.1.1.n12, 4.2.1.119
   H2O + trans-docos-2-enoyl-CoA => (R)-3-hydroxydocosanoyl-CoA  (peroxisome)
   Genes: FOX2
   Evidence: PMID 12697341

13. 3-hydroxyacyl-CoA dehydrogenase (3-oxodocosanoyl-CoA) (r_2275), EC 1.1.1.n12, 4.2.1.119
   NAD + (R)-3-hydroxydocosanoyl-CoA => H+ + NADH + 3-oxodocosanoyl-CoA  (peroxisome)
   Genes: FOX2
   Evidence: PMID 12697341

14. acetyl-CoA C-acyltransferase (icosanoyl-CoA) (r_2287), EC 2.3.1.16
   coenzyme A + 3-oxodocosanoyl-CoA => acetyl-CoA + icosanoyl-CoA  (peroxisome)
   Genes: POT1
   Evidence: PMID 12697341

15. acyl-CoA oxidase (icosanoyl-CoA) (r_2239), EC 1.3.3.6
   oxygen + icosanoyl-CoA => hydrogen peroxide + trans-icos-2-enoyl-CoA  (peroxisome)
   Genes: POX1
   Evidence: PMID 12697341

16. 2-enoyl-CoA hydratase (3-hydroxyicosanoyl-CoA) (r_2257), EC 1.1.1.n12, 4.2.1.119
   H2O + trans-icos-2-enoyl-CoA => (R)-3-hydroxyicosanoyl-CoA  (peroxisome)
   Genes: FOX2
   Evidence: PMID 12697341

17. 3-hydroxyacyl-CoA dehydrogenase (3-oxoicosanoyl-CoA) (r_2274), EC 1.1.1.n12, 4.2.1.119
   NAD + (R)-3-hydroxyicosanoyl-CoA => H+ + NADH + 3-oxoicosanoyl-CoA  (peroxisome)
   Genes: FOX2
   Evidence: PMID 12697341

18. acetyl-CoA C-acyltransferase (stearoyl-CoA) (r_2286), EC 2.3.1.16
   coenzyme A + 3-oxoicosanoyl-CoA => acetyl-CoA + stearoyl-CoA  (peroxisome)
   Genes: POT1
   Evidence: PMID 12697341

19. acyl-CoA oxidase (octadecanoyl-CoA) (r_0124), EC 1.3.3.6
   oxygen + stearoyl-CoA => hydrogen peroxide + trans-octadec-2-enoyl-CoA  (peroxisome)
   Genes: POX1

20. 2-enoyl-CoA hydratase (3-hydroxyoctadecanoyl-CoA) (r_2252), EC 1.1.1.n12, 4.2.1.119
   H2O + trans-octadec-2-enoyl-CoA => 3-hydroxyoctadecanoyl-CoA  (peroxisome)
   Genes: FOX2
   Evidence: PMID 12697341

21. 3-hydroxyacyl-CoA dehydrogenase (3-oxooctadecanoyl-CoA) (r_2269), EC 1.1.1.n12, 4.2.1.119
   3-hydroxyoctadecanoyl-CoA + NAD => 3-oxooctadecanoyl-CoA + H+ + NADH  (peroxisome)
   Genes: FOX2
   Evidence: PMID 12697341

22. acetyl-CoA C-acyltransferase (palmitoyl-CoA) (r_0100), EC 2.3.1.16
   3-oxooctadecanoyl-CoA + coenzyme A => acetyl-CoA + palmitoyl-CoA  (peroxisome)
   Genes: POT1

23. acyl-CoA oxidase (hexadecanoyl-CoA) (r_0123), EC 1.3.3.6
   oxygen + palmitoyl-CoA => hexadec-2-enoyl-CoA + hydrogen peroxide  (peroxisome)
   Genes: POX1

24. 2-enoyl-CoA hydratase (3-hydroxyhexadecanoyl-CoA) (r_2251), EC 1.1.1.n12, 4.2.1.119
   H2O + hexadec-2-enoyl-CoA => (S)-3-hydroxypalmitoyl-CoA  (peroxisome)
   Genes: FOX2
   Evidence: PMID 12697341

25. 3-hydroxyacyl-CoA dehydrogenase (3-oxohexadecanoyl-CoA) (r_2268), EC 1.1.1.n12, 4.2.1.119
   (S)-3-hydroxypalmitoyl-CoA + NAD => 3-oxopalmitoyl-CoA + H+ + NADH  (peroxisome)
   Genes: FOX2
   Evidence: PMID 12697341

26. acetyl-CoA C-acyltransferase (myristoyl-CoA) (r_0102), EC 2.3.1.16
   3-oxopalmitoyl-CoA + coenzyme A => acetyl-CoA + myristoyl-CoA  (peroxisome)
   Genes: POT1

27. acyl-CoA oxidase (tetradecanoyl-CoA) (r_0125), EC 1.3.3.6
   myristoyl-CoA + oxygen => hydrogen peroxide + trans-tetradec-2-enoyl-CoA  (peroxisome)
   Genes: POX1

28. 2-enoyl-CoA hydratase (3-hydroxytetradecanoyl-CoA) (r_2250), EC 1.1.1.n12, 4.2.1.119
   H2O + trans-tetradec-2-enoyl-CoA => (S)-3-hydroxytetradecanoyl-CoA  (peroxisome)
   Genes: FOX2
   Evidence: PMID 12697341

29. 3-hydroxyacyl-CoA dehydrogenase (3-oxotetradecanoyl-CoA) (r_0057), EC 1.1.1.n12, 4.2.1.119
   (S)-3-hydroxytetradecanoyl-CoA + NAD => 3-oxotetradecanoyl-CoA + H+ + NADH  (peroxisome)
   Genes: FOX2

30. acetyl-CoA C-acyltransferase (lauroyl-CoA) (r_0105), EC 2.3.1.16
   3-oxotetradecanoyl-CoA + coenzyme A => acetyl-CoA + lauroyl-CoA  (peroxisome)
   Genes: POT1

31. acyl-CoA oxidase (dodecanoyl-CoA) (r_0121), EC 1.3.3.6
   lauroyl-CoA + oxygen => hydrogen peroxide + trans-dodec-2-enoyl-CoA  (peroxisome)
   Genes: POX1

32. 2-enoyl-CoA hydratase (3-hydroxydodecanoyl-CoA) (r_2249), EC 1.1.1.n12, 4.2.1.119
   H2O + trans-dodec-2-enoyl-CoA => (R)-3-hydroxylauroyl-CoA  (peroxisome)
   Genes: FOX2
   Evidence: PMID 12697341

33. 3-hydroxyacyl-CoA dehydrogenase (3-oxododecanoyl-CoA) (r_2267), EC 1.1.1.n12, 4.2.1.119
   (R)-3-hydroxylauroyl-CoA + NAD => 3-oxolauroyl-CoA + H+ + NADH  (peroxisome)
   Genes: FOX2
   Evidence: PMID 12697341

34. acetyl-CoA C-acyltransferase (decanoyl-CoA) (r_0107), EC 2.3.1.16
   3-oxolauroyl-CoA + coenzyme A => acetyl-CoA + decanoyl-CoA  (peroxisome)
   Genes: POT1

35. acyl-CoA oxidase (decanoyl-CoA) (r_0120), EC 1.3.3.6
   decanoyl-CoA + oxygen => hydrogen peroxide + trans-dec-2-enoyl-CoA  (peroxisome)
   Genes: POX1

36. 2-enoyl-CoA hydratase (3-hydroxydecanoyl-CoA) (r_2248), EC 1.1.1.n12, 4.2.1.119
   H2O + trans-dec-2-enoyl-CoA => (R)-3-hydroxydecanoyl-CoA  (peroxisome)
   Genes: FOX2
   Evidence: PMID 12697341

37. 3-hydroxyacyl-CoA dehydrogenase (3-oxodecanoyl-CoA) (r_2266), EC 1.1.1.n12, 4.2.1.119
   (R)-3-hydroxydecanoyl-CoA + NAD => 3-oxodecanoyl-CoA + H+ + NADH  (peroxisome)
   Genes: FOX2
   Evidence: PMID 12697341

38. acetyl-CoA C-acyltransferase (octanoyl-CoA) (r_0106), EC 2.3.1.16
   3-oxodecanoyl-CoA + coenzyme A => acetyl-CoA + octanoyl-CoA  (peroxisome)
   Genes: POT1

39. acyl-CoA oxidase (octanoyl-CoA) (r_2238), EC 1.3.3.6
   octanoyl-CoA + oxygen => hydrogen peroxide + trans-oct-2-enoyl-CoA  (peroxisome)
   Genes: POX1
   Evidence: PMID 12697341

40. 2-enoyl-CoA hydratase (3-hydroxyoctanoyl-CoA) (r_2256), EC 1.1.1.n12, 4.2.1.119
   4 H+ + H2O + trans-oct-2-enoyl-CoA => (R)-3-hydroxyoctanoyl-CoA  (peroxisome)
   Genes: FOX2
   Evidence: PMID 12697341
   Note: MetaNetX ID curated (PR #220) | model.S(608,950) curated (PR #222)

41. 3-hydroxyacyl-CoA dehydrogenase (3-oxooctanoyl-CoA) (r_2273), EC 1.1.1.n12, 4.2.1.119
   NAD + (R)-3-hydroxyoctanoyl-CoA => H+ + NADH + 3-oxooctanoyl-CoA  (peroxisome)
   Genes: FOX2
   Evidence: PMID 12697341

42. acetyl-CoA C-acyltransferase (hexanoyl-CoA) (r_2285), EC 2.3.1.16
   coenzyme A + 3-oxooctanoyl-CoA => acetyl-CoA + hexanoyl-CoA  (peroxisome)
   Genes: POT1
   Evidence: PMID 12697341

43. acyl-CoA oxidase (hexanoyl-CoA) (r_2237), EC 1.3.3.6
   oxygen + hexanoyl-CoA => hydrogen peroxide + trans-hex-2-enoyl-CoA  (peroxisome)
   Genes: POX1
   Evidence: PMID 12697341
   Note: MetaNetX ID curated (PR #220)

44. 2-enoyl-CoA hydratase (3-hydroxyhexanoyl-CoA) (r_2255), EC 1.1.1.n12, 4.2.1.119
   H2O + trans-hex-2-enoyl-CoA => (R)-3-hydroxyhexanoyl-CoA  (peroxisome)
   Genes: FOX2
   Evidence: PMID 12697341

45. 3-hydroxyacyl-CoA dehydrogenase (3-oxohexanoyl-CoA) (r_2272), EC 1.1.1.n12, 4.2.1.119
   NAD + (R)-3-hydroxyhexanoyl-CoA => H+ + NADH + 3-oxohexanoyl-CoA  (peroxisome)
   Genes: FOX2
   Evidence: PMID 12697341

46. acetyl-CoA C-acyltransferase (butanoyl-CoA) (r_2284), EC 2.3.1.16
   coenzyme A + 3-oxohexanoyl-CoA => acetyl-CoA + butanoyl-CoA  (peroxisome)
   Genes: POT1
   Evidence: PMID 12697341

47. acyl-CoA oxidase (butanoyl-CoA) (r_2236), EC 1.3.3.6
   oxygen + butanoyl-CoA => hydrogen peroxide + but-2-enoyl-CoA  (peroxisome)
   Genes: POX1
   Evidence: PMID 12697341
   Note: MetaNetX ID curated (PR #220)

48. 2-enoyl-CoA hydratase (3-hydroxybutanoyl-CoA) (r_2254), EC 1.1.1.n12, 4.2.1.119
   H2O + but-2-enoyl-CoA => 4 H+ + (R)-3-hydroxybutanoyl-CoA  (peroxisome)
   Genes: FOX2
   Evidence: PMID 12697341
   Note: model.S(608,948) curated (PR #222)

49. 3-hydroxyacyl-CoA dehydrogenase (3-oxobutanoyl-CoA) (r_2271), EC 1.1.1.n12, 4.2.1.119
   NAD + (R)-3-hydroxybutanoyl-CoA => H+ + NADH + acetoacetyl-CoA  (peroxisome)
   Genes: FOX2
   Evidence: PMID 12697341

50. acetyl-CoA C-acyltransferase (acetyl-CoA) (r_2283), EC 2.3.1.16
   coenzyme A + acetoacetyl-CoA => 2 acetyl-CoA  (peroxisome)
   Genes: POT1
   Evidence: PMID 12697341

51. acyl-CoA oxidase (palmitoleoyl-CoA) (r_2242), EC 1.3.3.6
   4 H+ + oxygen + palmitoleoyl-CoA(4-) => hydrogen peroxide + trans-2,cis-9-hexadecadienoyl-CoA  (peroxisome)
   Genes: POX1
   Evidence: PMID 12697341
   Note: model.S(608,936) curated (PR #222)

52. 2-enoyl-CoA hydratase (3-hydroxy-cis-hexadec-9-enoyl-CoA) (r_2260), EC 1.1.1.n12, 4.2.1.119
   H2O + trans-2,cis-9-hexadecadienoyl-CoA => (R)-3-hydroxy-cis-hexadec-9-enoyl-CoA  (peroxisome)
   Genes: FOX2
   Evidence: PMID 12697341

53. 3-hydroxyacyl-CoA dehydrogenase (3-oxo-cis-hexadec-9-enoyl-CoA) (r_2277), EC 1.1.1.n12, 4.2.1.119
   NAD + (R)-3-hydroxy-cis-hexadec-9-enoyl-CoA => H+ + NADH + 3-oxo-cis-hexadec-9-enoyl-CoA  (peroxisome)
   Genes: FOX2
   Evidence: PMID 12697341

54. acetyl-CoA C-acyltransferase (cis-tetradec-7-enoyl-CoA) (r_2289), EC 2.3.1.16
   coenzyme A + 3-oxo-cis-hexadec-9-enoyl-CoA => acetyl-CoA + cis-tetradec-7-enoyl-CoA  (peroxisome)
   Genes: POT1
   Evidence: PMID 12697341

55. acyl-CoA oxidase (cis-tetradec-7-enoyl-CoA) (r_2243), EC 1.3.3.6
   oxygen + cis-tetradec-7-enoyl-CoA => hydrogen peroxide + trans-2,cis-7-tetradecadienoyl-CoA  (peroxisome)
   Genes: POX1
   Evidence: PMID 12697341

56. 2-enoyl-CoA hydratase (3-hydroxy-cis-tetradec-7-enoyl-CoA) (r_2261), EC 1.1.1.n12, 4.2.1.119
   H2O + trans-2,cis-7-tetradecadienoyl-CoA => (R)-3-hydroxy-cis-tetradec-7-enoyl-CoA  (peroxisome)
   Genes: FOX2
   Evidence: PMID 12697341

57. 3-hydroxyacyl-CoA dehydrogenase (3-oxo-cis-tetradec-7-enoyl-CoA) (r_2278), EC 1.1.1.n12, 4.2.1.119
   NAD + (R)-3-hydroxy-cis-tetradec-7-enoyl-CoA => H+ + NADH + 3-oxo-cis-tetradec-7-enoyl-CoA  (peroxisome)
   Genes: FOX2
   Evidence: PMID 12697341

58. acetyl-CoA C-acyltransferase (cis-dodec-5-enoyl-CoA) (r_2290), EC 2.3.1.16
   coenzyme A + 3-oxo-cis-tetradec-7-enoyl-CoA => acetyl-CoA + cis-dodec-5-enoyl-CoA  (peroxisome)
   Genes: POT1
   Evidence: PMID 12697341

59. acyl-CoA oxidase (cis-dodec-5-enoyl-CoA) (r_2244), EC 1.3.3.6
   oxygen + cis-dodec-5-enoyl-CoA => hydrogen peroxide + trans-2,cis-5-dodecadienoyl-CoA  (peroxisome)
   Genes: POX1
   Evidence: PMID 12697341

60. 2-enoyl-CoA hydratase (3-hydroxy-cis-dodec-5-enoyl-CoA) (r_2262), EC 1.1.1.n12, 4.2.1.119
   H2O + trans-2,cis-5-dodecadienoyl-CoA => (R)-3-hydroxy-cis-dodec-5-enoyl-CoA  (peroxisome)
   Genes: FOX2
   Evidence: PMID 12697341

61. 3-hydroxyacyl-CoA dehydrogenase (3-oxo-cis-dodec-5-enoyl-CoA) (r_2279), EC 1.1.1.n12, 4.2.1.119
   NAD + (R)-3-hydroxy-cis-dodec-5-enoyl-CoA => H+ + NADH + 3-oxo-cis-dodec-5-enoyl-CoA  (peroxisome)
   Genes: FOX2
   Evidence: PMID 12697341

62. acetyl-CoA C-acyltransferase (cis-dec-3-enoyl-CoA) (r_2291), EC 2.3.1.16
   coenzyme A + 3-oxo-cis-dodec-5-enoyl-CoA => acetyl-CoA + cis-dec-3-enoyl-CoA  (peroxisome)
   Genes: POT1
   Evidence: PMID 12697341

63. delta3,delta2-enoyl-CoA isomerase (cis-dec-3-enoyl-CoA) (r_2295), EC 5.3.3.8
   cis-dec-3-enoyl-CoA => 4 H+ + trans-dec-2-enoyl-CoA  (peroxisome)
   Genes: ECI1
   Evidence: PMID 12697341
   Note: model.S(608,989) curated (PR #222)

64. delta3,delta2-enoyl-CoA isomerase (trans-2,cis-5-dodecadienoyl-CoA) (r_2296), EC 5.3.3.8
   trans-2,cis-5-dodecadienoyl-CoA => trans-3,cis-5-dodecadienoyl-CoA  (peroxisome)
   Genes: ECI1
   Evidence: PMID 12697341

65. delta(3,5)-delta(2,4)-dienoyl-CoA isomerase (trans-3,cis-5-dodecadienoyl-CoA) (r_2301), EC 5.3.3.-
   trans-3,cis-5-dodecadienoyl-CoA => trans-2,trans-4-dodecadienoyl-CoA  (peroxisome)
   Genes: DCI1
   Evidence: PMID 12697341

66. acyl-CoA oxidase (oleoyl-CoA) (r_2245), EC 1.3.3.6
   oleoyl-CoA + oxygen => hydrogen peroxide + trans-2,cis-9-octadecadienoyl-CoA  (peroxisome)
   Genes: POX1
   Evidence: PMID 12697341

67. 2-enoyl-CoA hydratase (3-hydroxy-cis-octadec-9-enoyl-CoA) (r_2263), EC 1.1.1.n12, 4.2.1.119
   4 H+ + H2O + trans-2,cis-9-octadecadienoyl-CoA => (R)-3-hydroxy-cis-octadec-9-enoyl-CoA  (peroxisome)
   Genes: FOX2
   Evidence: PMID 12697341
   Note: model.S(608,957) curated (PR #222)

68. 3-hydroxyacyl-CoA dehydrogenase (3-oxo-cis-octadec-9-enoyl-CoA) (r_2280), EC 1.1.1.n12, 4.2.1.119
   NAD + (R)-3-hydroxy-cis-octadec-9-enoyl-CoA => H+ + NADH + 3-oxo-cis-octadec-9-enoyl-CoA  (peroxisome)
   Genes: FOX2
   Evidence: PMID 12697341

69. acetyl-CoA C-acyltransferase (cis-hexadec-7-enoyl-CoA) (r_2292), EC 2.3.1.16
   coenzyme A + 3-oxo-cis-octadec-9-enoyl-CoA => acetyl-CoA + cis-hexadec-7-enoyl-CoA  (peroxisome)
   Genes: POT1
   Evidence: PMID 12697341

70. acyl-CoA oxidase (cis-hexadec-7-enoyl-CoA) (r_2246), EC 1.3.3.6
   oxygen + cis-hexadec-7-enoyl-CoA => hydrogen peroxide + trans-2,cis-7-hexadecadienoyl-CoA  (peroxisome)
   Genes: POX1
   Evidence: PMID 12697341

71. 2-enoyl-CoA hydratase (3-hydroxy-cis-hexadec-7-enoyl-CoA) (r_2264), EC 1.1.1.n12, 4.2.1.119
   H2O + trans-2,cis-7-hexadecadienoyl-CoA => (R)-3-hydroxy-cis-hexadec-7-enoyl-CoA  (peroxisome)
   Genes: FOX2
   Evidence: PMID 12697341

72. 3-hydroxyacyl-CoA dehydrogenase (3-oxo-cis-hexadec-7-enoyl-CoA) (r_2281), EC 1.1.1.n12, 4.2.1.119
   NAD + (R)-3-hydroxy-cis-hexadec-7-enoyl-CoA => H+ + NADH + 3-oxo-cis-hexadec-7-enoyl-CoA  (peroxisome)
   Genes: FOX2
   Evidence: PMID 12697341

73. acetyl-CoA C-acyltransferase (cis-tetradec-5-enoyl-CoA) (r_2293), EC 2.3.1.16
   coenzyme A + 3-oxo-cis-hexadec-7-enoyl-CoA => acetyl-CoA + cis-tetradec-5-enoyl-CoA  (peroxisome)
   Genes: POT1
   Evidence: PMID 12697341

74. acyl-CoA oxidase (cis-tetradec-5-enoyl-CoA) (r_2247), EC 1.3.3.6
   oxygen + cis-tetradec-5-enoyl-CoA => hydrogen peroxide + trans-2,cis-5-tetradecadienoyl-CoA  (peroxisome)
   Genes: POX1
   Evidence: PMID 12697341

75. 2-enoyl-CoA hydratase (3-hydroxy-cis-tetradec-5-enoyl-CoA) (r_2265), EC 1.1.1.n12, 4.2.1.119
   H2O + trans-2,cis-5-tetradecadienoyl-CoA => (R)-3-hydroxy-cis-tetradec-5-enoyl-CoA  (peroxisome)
   Genes: FOX2
   Evidence: PMID 12697341

76. 3-hydroxyacyl-CoA dehydrogenase (3-oxo-cis-tetradec-5-enoyl-CoA) (r_2282), EC 1.1.1.n12, 4.2.1.119
   NAD + (R)-3-hydroxy-cis-tetradec-5-enoyl-CoA => H+ + NADH + 3-oxo-cis-tetradec-5-enoyl-CoA  (peroxisome)
   Genes: FOX2
   Evidence: PMID 12697341

77. acetyl-CoA C-acyltransferase (cis-dodec-3-enoyl-CoA) (r_2294), EC 2.3.1.16
   coenzyme A + 3-oxo-cis-tetradec-5-enoyl-CoA => acetyl-CoA + cis-dodec-3-enoyl-CoA  (peroxisome)
   Genes: POT1
   Evidence: PMID 12697341

78. delta3,delta2-enoyl-CoA isomerase (cis-dodec-3-enoyl-CoA) (r_2298), EC 5.3.3.8
   cis-dodec-3-enoyl-CoA => 4 H+ + trans-dodec-2-enoyl-CoA  (peroxisome)
   Genes: ECI1
   Evidence: PMID 12697341
   Note: model.S(608,992) curated (PR #222)

79. delta3,delta2-enoyl-CoA isomerase (trans-2,cis-5-tetradecadienoyl-CoA) (r_2299), EC 5.3.3.8
   trans-2,cis-5-tetradecadienoyl-CoA => trans-3,cis-5-tetradecadienoyl-CoA  (peroxisome)
   Genes: ECI1
   Evidence: PMID 12697341

80. delta(3,5)-delta(2,4)-dienoyl-CoA isomerase (trans-3,cis-5-tetradecadienoyl-CoA) (r_2302), EC 5.3.3.-
   trans-3,cis-5-tetradecadienoyl-CoA => trans-2,trans-4-tetradecadienoyl-CoA  (peroxisome)
   Genes: DCI1
   Evidence: PMID 12697341

81. delta3,delta2-enoyl-CoA isomerase (trans-dodec-3-enoyl-CoA) (r_2297), EC 5.3.3.8
   trans-dodec-3-enoyl-CoA => 4 H+ + trans-dodec-2-enoyl-CoA  (peroxisome)
   Genes: ECI1
   Evidence: PMID 12697341
   Note: model.S(608,991) curated (PR #222)

82. delta3,delta2-enoyl-CoA isomerase (trans-tetradec-3-enoyl-CoA) (r_2300), EC 5.3.3.8
   trans-tetradec-3-enoyl-CoA => 4 H+ + trans-tetradec-2-enoyl-CoA  (peroxisome)
   Genes: ECI1
   Evidence: PMID 12697341
   Note: model.S(608,994) curated (PR #222)